AGORA2 Streptococcus pneumoniae GA41410: Tetrahydrobiopterin metabolism
Organism: Streptococcus pneumoniae GA41410
3 reactions and 2 genes.

- 6,7-dihydrobiopterin + H+ + NADH => NAD+ + 5,6,7,8-tetrahydrobiopterin in the cytosol. 6, 7-Dihydropteridine Reductase (EC 1.5.1.34), encoded by SPAR70_RS07095.
- GTP + H2O => 7,8-dihydroneopterin 3-triphosphate(4-) + Formate + H+ in the cytosol. GTP Cyclohydrolase I (EC 3.5.4.16), encoded by 760811.3.227_1.peg.
- 6,7-dihydrobiopterin + H+ + NADPH => NADP+ + 5,6,7,8-tetrahydrobiopterin in the cytosol. NADPH:6, 7-Dihydropteridine Oxidoreductase Ec:1.5.1.34, encoded by SPAR70_RS07095.